Model Exported from COBRA Toolbox (emilpaulitz/PCM): MetaCyc:L-arginine degradation I (arginase pathway)
Organism: an organism or community that the file does not name
4 reactions and 1 gene.

reaction | equation | compartment | EC | gene rule | PMID
L-arginine amidinohydrolase | H2O, water + L-Arginine + 0.00931979 prot_Q9ZPF5 → L-Ornithine + Urea | chloroplast | 3.5.3.1 | At4g08870 | -
L-arginine amidinohydrolase (reversible) | L-Ornithine + Urea + 0.00931979 prot_Q9ZPF5 → H2O, water + L-Arginine | chloroplast | 3.5.3.1 | At4g08870 | -
L-ornithine:2-oxo-acid aminotransferase | alpha-Ketoglutarate, 2-Oxoglutarate + L-Ornithine + H+, proton + 0.447825 prot_standard → Glutamate + L-glutamic | chloroplast | 2.6.1.13 | - | -
L-ornithine:2-oxo-acid aminotransferase (reversible) | Glutamate + L-glutamic + 0.447825 prot_standard → alpha-Ketoglutarate, 2-Oxoglutarate + L-Ornithine + H+, proton | chloroplast | 2.6.1.13 | - | -